One subsystem of panAcinetobacter_johnsonii (opencobra/cobratoolbox), a genome-scale metabolic model of an organism or community that the file does not name: 3 reactions and 8 genes.

- 2 H+ + 2 superoxide → Hydrogen peroxide + O2 in the cytosol. Superoxide Dismutase (EC 1.15.1.1), encoded by g.2448.peg.433 or g.2448.peg.113 or g.2448.peg.1609.
- Hydrogen peroxide + Reduced thioredoxin → 2 H2O + Oxidized thioredoxin in the cytosol. hydrogen peroxide reductase (thioredoxin) (EC 1.11.1.15, 1.11.1.16), encoded by g.2448.peg.102.
- 2 Hydrogen peroxide → 2 H2O + O2 in the cytosol. Hydrogen-Peroxide:Hydrogen-Peroxide Oxidoreductase Ec:1.11.1.6, encoded by (g.2448.peg.174 or g.2448.peg.2830 or g.2448.peg.3264 or g.2448.peg.2136) or (g.2448.peg.2830 or g.2448.peg.174 or g.2448.peg.2136 or g.2448.peg.3264).

Subsystem: ROS detoxification